GCA_000026225.1 (dienerlab/2026_strain_course): 2-methylcitrate cycle II
Organism: an organism or community that the file does not name
7 reactions and 8 genes.

1. (2S,3R)-3-hydroxybutane-1,2,3-tricarboxylate pyruvate-lyase (succinate-forming) (rxn00289_c0), EC 4.1.3.30
   Methylisocitrate ⇌ Pyruvate + Succinate  (cytosol)
   Genes: CU928158_2_2528 or CU928158_2_3841

2. methyisocitrate lyase, mitochondrial (rxn09402_c0), EC 4.1.3.30
   2-Methylcitrate ⇌ Pyruvate + Succinate  (cytosol)
   Genes: CU928158_2_2528 or CU928158_2_3841

3. Propanoate:CoA ligase (AMP-forming) (rxn00674_c0), EC 6.2.1.17
   ATP + CoA + Propionate → PPi + H+ + AMP + Propionyl-CoA  (cytosol)
   Genes: CU928158_2_2525 or CU928158_2_4065

4. propanoyl-CoA:oxaloacetate C-propanoyltransferase (thioester-hydrolysing, 1-carboxyethyl-forming) (rxn00679_c0), EC 2.3.3.5
   H2O + Oxaloacetate + Propionyl-CoA → H+ + CoA + 2-Methylcitrate  (cytosol)
   Genes: CU928158_2_2527

5. ATP:propanoate adenylyltransferase (rxn00986_c0), EC 6.2.1.17
   ATP + Propionate → PPi + Propionyladenylate  (cytosol)
   Genes: CU928158_2_2525 or CU928158_2_4065

6. Propionyladenylate:CoA propionyltransferase (rxn00675_c0), EC 6.2.1.17
   CoA + Propionyladenylate → H+ + AMP + Propionyl-CoA  (cytosol)
   Genes: CU928158_2_2525 or CU928158_2_4065

7. (2S,3R)-3-Hydroxybutane-1,2,3-tricarboxylate hydro-lyase (rxn03061_c0), EC 4.2.1.99
   Methylisocitrate ⇌ H2O + cis-2-Methylaconitate  (cytosol)
   Genes: CU928158_2_133 or CU928158_2_1583 or CU928158_2_3482